Lactobacillus brevis strain A (Tjmoutinho/Lactobacillus): genome-scale metabolic model of Levilactobacillus brevis
File 1580.130.xml in the GitHub repository Tjmoutinho/Lactobacillus.

The model has 1057 reactions, 1110 metabolites and 543 genes. Metabolites by compartment: cytosol 1008, extracellular 102.
The model file names no subsystems; reactions are grouped by the subsystem or pathway that their identifiers have in BiGG, VMH, KEGG or MetaCyc, so a group may be only a fragment of its pathway.

Subsystems (reactions, genes):
- Reactions with no subsystem: 295, 219
- Transport: 107, 98
- Exchange and demand reactions: 103, 0
- Purine metabolism: 55, 36
- Pyrimidine metabolism: 49, 35
- Glycolysis / Gluconeogenesis: 22, 33
- Fatty acid biosynthesis: 18, 4
- Porphyrin and chlorophyll metabolism: 18, 4
- Pentose phosphate pathway: 16, 24
- Pentose and glucuronate interconversions: 15, 25
- Arginine and proline metabolism: 14, 12
- Amino sugar and nucleotide sugar metabolism: 14, 14
- Fatty acid elongation: 13, 2
- Galactose metabolism: 13, 8
- Nicotinate and nicotinamide metabolism: 12, 9
- Alanine, aspartate and glutamate metabolism: 11, 13
- Pantothenate and CoA biosynthesis: 10, 5
- Glycine, serine and threonine metabolism: 10, 10
- Starch and sucrose metabolism: 9, 12
- Terpenoid backbone biosynthesis: 9, 9
- Glycerophospholipid metabolism: 9, 9
- Ubiquinone and other terpenoid-quinone biosynthesis: 9, 4
- Primary bile acid biosynthesis: 8, 6
- Riboflavin metabolism: 8, 6
- Pyruvate metabolism: 8, 10
- One carbon pool by folate: 8, 5
- Peptidoglycan biosynthesis: 7, 4
- Thiamine metabolism: 7, 8
- Propanoate metabolism: 7, 11
- Cysteine and methionine metabolism: 6, 6
- Anthocyanin biosynthesis: 6, 1
- Glyoxylate and dicarboxylate metabolism: 6, 7
- Glutathione metabolism: 5, 6
- Vitamin B6 metabolism: 5, 2
- Glycerolipid metabolism: 5, 9
- Fructose and mannose metabolism: 5, 5
- Valine, leucine and isoleucine degradation: 5, 2
- Sphingolipid metabolism: 4, 4
- Benzoate degradation: 4, 4
- Streptomycin biosynthesis: 4, 5
- Atrazine degradation: 4, 3
- Retinol metabolism: 4, 5
- Histidine metabolism: 4, 5
- alpha-Linolenic acid metabolism: 3, 1
- beta-Alanine metabolism: 3, 4
- Taurine and hypotaurine metabolism: 3, 4
- Fatty Acid Degradation: 3, 6
- Butanoate metabolism: 3, 2
- Lysine biosynthesis: 3, 0
- Drug metabolism - cytochrome P450: 3, 4
- D-Glutamine and D-glutamate metabolism: 3, 2
- Methane metabolism: 2, 4
- Ascorbate and aldarate metabolism: 2, 2
- Inositol phosphate metabolism: 2, 1
- Phenylalanine metabolism: 2, 2
- Steroid biosynthesis: 2, 1
- Arachidonic acid metabolism: 2, 1
- Ether lipid metabolism: 2, 1
- Lysine degradation: 2, 1
- Chloroalkane and chloroalkene degradation: 2, 4
- sophoraflavanone G biosynthesis: 2, 2
- Naphthalene degradation: 2, 4
- Carbon fixation in photosynthetic organisms: 2, 3
- D-Alanine metabolism: 2, 2
- Carotenoid biosynthesis: 2, 2
- Glycosphingolipid biosynthesis - ganglio series: 2, 2
- Tyrosine metabolism: 2, 5
- Folate biosynthesis: 2, 1
- superpathway of chorismate metabolism: 2, 0
- Biosynthesis of siderophore group nonribosomal peptides: 1, 1
- S-adenosyl-L-methionine cycle I: 1, 1
- superpathway of (Kdo)2-lipid A biosynthesis: 1, 2
- (aminomethyl)phosphonate degradation: 1, 1
- Phosphonate and phosphinate metabolism: 1, 1
- 2-deoxy-D-glucose 6-phosphate degradation: 1, 2
- pyruvate fermentation to opines: 1, 1
- L-proline biosynthesis II (from arginine): 1, 3
- poly(ribitol phosphate) wall teichoic acid biosynthesis I (B. subtilis): 1, 1
- fructan biosynthesis: 1, 1
- glycerol degradation I: 1, 2
- citrate lyase activation: 1, 1
- Clavulanic acid biosynthesis: 1, 2
- acetyl-CoA fermentation to butanoate II: 1, 1
- Synthesis and degradation of ketone bodies: 1, 1
- Phenylalanine, tyrosine and tryptophan biosynthesis: 1, 1
- 1,3-propanediol biosynthesis (engineered): 1, 1
- Lipoic acid metabolism: 1, 3
- succinoglycan biosynthesis: 1, 1
- Selenocompound metabolism: 1, 2
- Flavone and flavonol biosynthesis: 1, 2
- rubber biosynthesis: 1, 1
- Nitrogen metabolism: 1, 1
- heterolactic fermentation: 1, 2
- ATP biosynthesis: 1, 5
- Lipopolysaccharide biosynthesis: 1, 1
- superpathway of methylglyoxal degradation: 1, 2
- aerobic respiration I (cytochrome c): 1, 1
- dibenzothiophene desulfurization: 1, 1
- lactose degradation II: 1, 1
- Geraniol degradation: 1, 1
- Toluene degradation: 1, 1
- Cyanoamino acid metabolism: 1, 1
- ophiobolin F biosynthesis: 1, 1
- Metabolism of xenobiotics by cytochrome P450: 1, 4
- Drug metabolism - other enzymes: 1, 1
- C5-Branched dibasic acid metabolism: 1, 1
- sedoheptulose bisphosphate bypass: 1, 2
- pentose phosphate pathway (oxidative branch) I: 1, 1
- Xylene degradation: 1, 1
- superpathway of pentose and pentitol degradation: 1, 1
- L-leucine degradation I: 1, 0
- Sulfur metabolism: 1, 0
- glycine betaine biosynthesis IV (from glycine): 1, 0
- L-isoleucine degradation I: 1, 0
- enterobacterial common antigen biosynthesis: 1, 0

Biomass reaction GramPositiveBiomass auto biomass: 41.2914 ATP + 0.00793966 NAD + 0.00793966 NADP + 0.00793966 CoA + 0.00793966 FAD + 0.00793966 Pyridoxal phosphate + 0.00793966 S-Adenosyl-L-methionine + 0.261005 L-Glutamate + 0.00793966 Heme + 0.00793966 Mn2+ + 0.409331 Glycine + 0.00793966 Zn2+ + 0.267561 L-Alanine + 0.0424026 GTP + 0.323695 L-Lysine + 0.148326 L-Aspartate + 0.00793966 GSH + 0.00793966 Sulfate + 0.193398 L-Arginine + 0.0261242 CTP + 0.261005 L-Glutamine + 0.216753 L-Serine + 0.00793966 TPP + 0.00793966 Cu2+ + 0.113498 L-Methionine + 0.0282247 UTP + 0.00793966 Ca2+ + 0.0544956 L-Tryptophan + 0.176189 L-Phenylalanine + 41.257 H+ + 0.11104 L-Tyrosine + 0.056954 L-Cysteine + 0.00793966 Tetrahydrofolate + 0.00793966 Cl- + 0.34746 L-Leucine + 0.0146655 dATP + 0.00793966 Putrescine + 0.0819482 L-Histidine + 0.161028 L-Proline + 0.148326 L-Asparagine + 0.00793966 Co2+ + 0.307716 L-Valine + 0.186842 L-Threonine + 0.00793966 Calomide + 0.00793966 10-Formyltetrahydrofolate + 0.00793966 K+ + 0.00793966 Riboflavin + 0.0122092 dGTP + 0.00793966 Mg + 0.00793966 Spermidine + 0.270429 L-Isoleucine + 0.00793966 5-Methyltetrahydrofolate + 0.0122092 dCTP + 0.0146655 TTP + 0.00793966 Siroheme + 0.00180606 Bactoprenyl diphosphate + 0.00793966 Fe2+ + 0.00793966 fe3 + 0.00180606 tcam + 0.00793966 ACP + 0.00793966 2-Demethylmenaquinone 8 + 0.00793966 Menaquinone 8 + 0.00858713 phosphatidylethanolamine dioctadecanoyl + 0.00858713 Phosphatidylglycerol dioctadecanoyl + 0.00793966 Ubiquinone-8 + 0.00180606 Peptidoglycan polymer (n subunits) + 0.00180606 glycerol teichoic acid (n=45), linked, unsubstituted + 0.00180606 glycerol teichoic acid (n=45), linked, D-ala substituted + 0.00180606 glycerol teichoic acid (n=45), linked, glucose substituted + 0.00858713 Diisoheptadecanoylphosphatidylethanolamine + 0.00858713 Dianteisoheptadecanoylphosphatidylethanolamine + 0.00858713 Diisoheptadecanoylphosphatidylglycerol + 0.00858713 Dianteisoheptadecanoylphosphatidylglycerol + 0.00180606 Stearoyllipoteichoic acid (n=24), linked, unsubstituted + 0.00180606 Isoheptadecanoyllipoteichoic acid (n=24), linked, unsubstituted + 0.00180606 Anteisoheptadecanoyllipoteichoic acid (n=24), linked, unsubstituted + 0.00180606 Stearoyllipoteichoic acid (n=24), linked, glucose substituted + 0.00180606 Isoheptadecanoyllipoteichoic acid (n=24), linked, glucose substituted + 0.00180606 Anteisoheptadecanoyllipoteichoic acid (n=24), linked, glucose substituted + 0.00180606 Stearoyllipoteichoic acid (n=24), linked, N-acetyl-D-glucosamine + 0.00180606 Isoheptadecanoyllipoteichoic acid (n=24), linked, N-acetyl-D-glucosamine + 0.00180606 Anteisoheptadecanoyllipoteichoic acid (n=24), linked, N-acetyl-D-glucosamine + 0.00180606 Stearoyllipoteichoic acid (n=24), linked, D-alanine substituted + 0.00180606 Isoheptadecanoyllipoteichoic acid (n=24), linked, D-alanine substituted + 0.00180606 Anteisoheptadecanoyllipoteichoic acid (n=24), linked, D-alanine substituted + 0.00858713 Stearoylcardiolipin (B. subtilis) + 0.00858713 Isoheptadecanoylcardiolipin (B. subtilis) + 0.00858713 Anteisoheptadecanoylcardiolipin (B. subtilis) + Protein biosynthesis + DNA replication + RNA transcription => 45.354 H2O + 41.257 ADP + 41.2491 Phosphate + 0.184896 PPi + 0.00793966 Dimethylbenzimidazole + 0.00793966 Cobinamide + Biomass + 0.00793966 apo-ACP + 0.00722423 Peptidoglycan polymer (n-1 subunits)